AGORA2 Prevotella nigrescens ATCC 33563: CoA synthesis
Organism: Prevotella nigrescens ATCC 33563
12 reactions and 10 genes.
Reactions are grouped by the subsystem they have in other AGORA2 strains.

1. acyl-carrier protein synthase, EC 2.7.8.7
   apoprotein + CoA → acyl carrier protein + H+ + adenosine 3,5-bismonophosphate(4-)  (cytoplasm)
   Genes: g.28899.CDS.408

2. ATP:Pantothenate 4-Phosphotransferase, EC 2.7.1.33
   ATP + pantetheine ⇌ ADP + H+ + Pantetheine 4-phosphate  (cytoplasm)
   Genes: 997352.4.643_8.peg

3. Phosphopantetheine Adenylyltransferase (Ec 2.7.7.3)
   ATP + H+ + Pantetheine 4-phosphate → Dephospho-CoA + Diphosphate  (cytoplasm)
   Genes: 997352.4.1460_15.peg

4. Dephospho Coenzyme A Kinase, EC 2.7.1.24
   ATP + Dephospho-CoA → ADP + CoA + H+  (cytoplasm)
   Genes: 997352.4.934_12.peg

5. 2 dehydropantoate formaldehyde lyase 3 methyl 2 oxobutanoate forming
   2-Dehydropantoate ⇌ 3-methyl-2-oxobutanoate + formaldehyde  (cytoplasm)
   Genes: g.28899.CDS.986

6. 3-methyl-2-oxobutanoate hydroxymethyltransferase, EC 2.1.2.11
   3-methyl-2-oxobutanoate + H2O + 5,10-Methylenetetrahydrofolate → 2-Dehydropantoate + 5,6,7,8-Tetrahydrofolate  (cytoplasm)
   Genes: 997352.4.519.peg

7. 2 dehydropantoate 2 reductase, EC 1.1.1.169
   2-Dehydropantoate + H+ + NADPH ⇌ NADP+ + (R)-Pantoate  (cytoplasm)
   Genes: g.28899.CDS.1462 or g.28899.CDS.1462

8. pantothenate synthase, EC 6.3.2.1
   beta-alanine + ATP + (R)-Pantoate → AMP + H+ + (R)-Pantothenate + Diphosphate  (cytoplasm)
   Genes: 997352.4.2282.peg

9. Pantothenate Kinase, EC 2.7.1.33
   ATP + (R)-Pantothenate → D-4-Phosphopantothenate + ADP + H+  (cytoplasm)
   Genes: 997352.4.643_8.peg

10. Phosphopantothenate-Cysteine Ligase, EC 6.3.2.-, 6.3.2.5
   D-4-Phosphopantothenate + ATP + L-cysteine → N-((R)-4-Phosphopantothenoyl)-L-cysteine + AMP + H+ + Diphosphate  (cytoplasm)
   Genes: 997352.4.peg.367

11. Phosphopantothenoylcysteine Decarboxylase, EC 4.1.1.36
   N-((R)-4-Phosphopantothenoyl)-L-cysteine + H+ → CO2 + Pantetheine 4-phosphate  (cytoplasm)
   Genes: 997352.4.367.peg

12. (R)-4-Phosphopantothenate:L-Cysteine Ligase Ec:6.3.2.5
   D-4-Phosphopantothenate + CTP + L-cysteine → N-((R)-4-Phosphopantothenoyl)-L-cysteine + CMP + H+ + Diphosphate  (cytoplasm)
   Genes: 997352.4.367.peg

Genes: g.28899.CDS.986, g.28899.CDS.408, 997352.4.934_12.peg, g.28899.CDS.1462, 997352.4.519.peg, 997352.4.2282.peg, 997352.4.643_8.peg, 997352.4.367.peg, 997352.4.peg.367, 997352.4.1460_15.peg